ABC transporters - Campylobacter jejuni subsp. jejuni PT14
KEGG pathway cjp02010
Organism: Campylobacter jejuni subsp. jejuni PT14 (Prokaryotes > Bacteria > Campylobacterota > Campylobacter)
Derived from the reference map by orthology, which does not show that the pathway is active here.
Class: Environmental Information Processing > Membrane transport

The ATP-binding cassette (ABC) transporters form one of the largest known protein families, and are widespread in bacteria, archaea, and eukaryotes. They couple ATP hydrolysis to active transport of a wide variety of substrates such as ions, sugars, lipids, sterols, peptides, proteins, and drugs. The structure of a prokaryotic ABC transporter usually consists of three components; typically two integral membrane proteins each having six transmembrane segments, two peripheral proteins that bind and hydrolyze ATP, and a periplasmic (or lipoprotein) substrate-binding protein. Many of the genes for the three components form operons as in fact observed in many bacterial and archaeal genomes. On the other hand, in a typical eukaryotic ABC transporter, the membrane spanning protein and the ATP-binding protein are fused, forming a multi-domain protein with the membrane-spanning domain (MSD) and the nucleotide-binding domain (NBD).

Interactions and regulation (reference wiring, genes placed by orthology):
  Key: -> activation, -| inhibition, => induced expression, =| repressed expression, --- binding, -+- dissociation, ..> indirect effect, -/- lost interaction, ... state change.
  Orthophosphate is linked to the complex of A911_03010 [pstB] + A911_03005 [pstA] + A911_03000 [pstC] + A911_02995 [pstS] (relation type not given)
  Tungstate is linked to the complex of A911_07405 [tupC] + A911_07410 [tupB] + A911_07415 [tupA] (relation type not given)
  Capsular polysaccharide is linked to the complex of A911_06960 [kpsM] + A911_06955 [kpsT] + A911_06950 [kpsE] (relation type not given)
  L-Aspartate/L-Glutamate/L-Glutamine is linked to the complex of A911_04450 [peb1A] + A911_04440 [peb1B]/A911_04445 [peb1B] + A911_04455 [peb1C] (relation type not given)
  Fe3+ is linked to the complex of A911_00835 [afuC] + A911_00840 [afuB] + A911_00845 [afuA] (relation type not given)
  Molybdate is linked to the complex of A911_01445 [modC] + A911_01450 [modB] + A911_01460 [modA] (relation type not given)
  Lipoprotein is linked to the complex of A911_05720 [lolD] + A911_04550 [lolC_E_F] (relation type not given)
  L-Arginine/L-Lysine/L-Histidine is linked to the complex of A911_03585 [artP] + A911_04355 [artQ] + A911_04360 [artR] (relation type not given)
  Lipopolysaccharide is linked to the complex of A911_03260 [lptB] + A911_01510 [lptG] + A911_04005 [lptF] (relation type not given)
  L-Valine/L-Leucine/L-Isoleucine is linked to the complex of A911_04895 [livF] + A911_04900 [livG] + A911_04905 [livM] + A911_04910 [livH] + A911_04915 [livK]/A911_04920 [livK] (relation type not given)
  D-Methionine is linked to the complex of A911_03750 [metN] + A911_03745 [metI] + A911_03730 [metQ] group (A911_03730 [metQ], A911_03735 [metQ], A911_03740 [metQ], A911_05820 [metQ]) (relation type not given)
  Phospholipid is linked to the complex of A911_07935 [mlaF] + A911_07930 [mlaE] + A911_06665 [mlaC] + A911_07940 [mlaD] (relation type not given)
  Zinc cation is linked to the complex of A911_00685 [znuC] + A911_00680 [znuB] + A911_00690 [znuA] (relation type not given)

Genes:
  A911_07415: putative tungsten ABC-transport system periplasmic substrate binding protein [K05772]
  A911_07410: putativetungsten ABC-transport system permease protein [K05773]
  A911_07405: anion-uptake ABC-transport system ATP-binding protein [K06857; EC 7.3.2.6]
  A911_01460: molybdate transport system substrate-binding protein [K02020]
  A911_01450: molybdenum ABC transporter permease [K02018]
  A911_01445: molybdate transport system ATP-binding protein [K02017; EC 7.3.2.5]
  A911_00845: iron ABC transporter periplasmic iron-binding protein [K02012]
  A911_00840: iron ABC transporter permease [K02011]
  A911_00835: iron ABC transporter ATP binding subunit [K02010; EC 7.2.2.7]
  A911_06665: putative periplasmic toluene tolerance protein [K07323]
  A911_07940: ABC transporter, periplasmic substrate-binding protein, putative [K02067]
  A911_07930: putative ABC transport system permease [K02066]
  A911_07935: ABC transporter ATP-binding protein [K02065]
  A911_02995: phosphate ABC transporter substrate-binding protein [K02040]
  A911_03000: phosphate ABC transporter permease [K02037]
  A911_03005: phosphate ABC transporter permease [K02038]
  A911_03010: phosphate ABC transporter ATP-binding protein [K02036; EC 7.3.2.1]
  A911_04450: bifunctional adhesin/ABC transporter aspartate/glutamate-binding protein [K10039]
  A911_04440: amino acid ABC transporter permease [K10040]
  A911_04445: ABC-type amino-acid transporter permease [K10040]
  A911_04455: amino acid ABC transporter ATP-binding protein [K10041; EC 7.4.2.1]
  A911_03585: histidine-binding protein precursor [K23059]
  A911_04355: amino-acid ABC transporter permease [K17077]
  A911_04360: amino acid ABC transporter ATP-binding protein [K23060; EC 7.4.2.1]
  A911_04915: high affinity branched-chain amino acid ABC transporter periplasmic amino acid-binding protein [K01999]
  A911_04920: high affinity branched-chain amino acid ABC transporter periplasmic amino acid-binding protein [K01999]
  A911_04910: high affinity branched-chain amino acid ABC transporter permease [K01997]
  A911_04905: high affinity branched-chain amino acid ABC transporter permease [K01998]
  A911_04900: high affinity branched-chain amino acid ABC transporter ATP-binding protein [K01995]
  A911_04895: high affinity branched-chain amino acid ABC transporter ATP-binding protein [K01996]
  A911_03730: NLPA family lipoprotein [K02073]
  A911_03735: NLPA family lipoprotein [K02073]
  A911_03740: NLPA family lipoprotein [K02073]
  A911_05820: putative NLPA family lipoprotein [K02073]
  A911_03745: ABC transporter permease [K02072]
  A911_03750: ABC transporter ATP-binding protein [K02071]
  A911_00690: cation ABC transporter substrate-binding protein [K09815]
  A911_00680: ABC transporter integral membrane protein [K09816]
  A911_00685: cation ABC transporter, ATP-binding protein [K09817; EC 7.2.2.20]
  A911_06950: Capsular polysaccharide export system inner membrane protein KpsE [K10107]
  A911_06960: capsular polysaccharide ABC transporter permease [K09688]
  A911_06955: capsule polysaccharide export ATP-binding protein [K09689; EC 7.6.2.12]
  A911_04550: putative permease [K09808]
  A911_05720: ABC transporter ATP-binding protein [K09810; EC 7.6.2.-]
  A911_04005: putative permease YjgP/YjgQ family protein [K07091]
  A911_01510: hypothetical protein [K11720]
  A911_03260: ABC transporter ATP-binding protein [K06861; EC 7.5.2.5]
  A911_06200: cell division protein FtsX [K09811]
  A911_06205: putative ABC transporter ATP-binding protein [K09812]
  A911_03895: lipid export ABC transport protein [K11085; EC 7.5.2.6]
  A911_02965: ABC-type transmembrane transport protein [K05685; EC 7.6.2.-]
  A911_07635: multidrug transporter membrane component/ATP-binding component [K06159]
